Amino sugar and nucleotide sugar metabolism in Agrobacterium fabrum str. C58
Subsystem of KBase model GCF_000092025.1, a genome-scale metabolic model of Agrobacterium fabrum str. C58. It holds 11 reactions and 15 genes.
The model file names no subsystems; reactions are grouped by the subsystem or pathway that their identifiers have in BiGG, VMH, KEGG or MetaCyc, so a group may be only a fragment of its pathway.

reaction | equation | compartment | EC | gene rule | PMID
N-Acetyl-D-glucosamine-6-phosphate amidohydrolase | H2O + N-Acetyl-D-glucosamine 6-phosphate <-> Acetate + D-Glucosamine phosphate | cytosol | 3.5.1.25 | nagA [Atu2608] | -
D-glucosamine-6-phosphate aminohydrolase (ketol isomerizing) | H2O + D-Glucosamine phosphate -> NH3 + D-fructose-6-phosphate | cytosol | 3.5.99.6 | ATU_RS12690 [Atu2607] | -
D-Glucosamine 1-phosphate 1,6-phosphomutase | D-Glucosamine1-phosphate <-> D-Glucosamine phosphate | cytosol | 5.4.2.10 | glmM [Atu3709] | -
UDP-N-acetylmuramate:NADP+ oxidoreductase | NADP + UDP-MurNAc <-> NADPH + H+ + UDP-N-acetylglucosamine enolpyruvate | cytosol | 1.1.1.158, 1.3.1.98 | murB [Atu2092] | -
Phosphoenolpyruvate:UDP-N-acetyl-D-glucosamine 1-carboxyvinyl-transferase | UDP-N-acetylglucosamine + Phosphoenolpyruvate <-> Phosphate + UDP-N-acetylglucosamine enolpyruvate | cytosol | 2.5.1.7 | murA [Atu0539] | -
chitobiose N-acetylglucosaminohydrolase | H2O + Chitobiose -> 2 N-Acetyl-D-glucosamine | cytosol | 3.2.1.52 | ATU_RS12640 [Atu2596] | -
N-acetyl-D-glucosamine 2-epimerase | N-Acetyl-D-glucosamine <-> N-Acetyl-D-mannosamine | cytosol | 2.7.1.59, 5.1.3.8 | ATU_RS10525 [Atu2156] | -
ATP:N-acyl-D-mannosamine 6-phosphotransferase | ATP + N-Acetyl-D-mannosamine <-> ADP + H+ + N-Acetylmannosamine 6-phosphate | cytosol | 2.7.1.60 | ATU_RS12700 [Atu2609] | -
Acetyl-CoA:D-glucosamine-1-phosphate N-acetyltransferase | Acetyl-CoA + D-Glucosamine1-phosphate -> CoA + H+ + N-Acetyl-D-glucosamine1-phosphate | cytosol | 2.3.1.157 | glmU [Atu1787] | -
UTP:N-acetyl-alpha-D-glucosamine-1-phosphate uridylyltransferase | UTP + N-Acetyl-D-glucosamine1-phosphate <-> PPi + UDP-N-acetylglucosamine | cytosol | 2.7.7.23 | glmU [Atu1787] | -
UDP-N-acetyl-D-glucosamine 4-epimerase | UDP-N-acetylglucosamine <-> UDP-N-acetyl-D-galactosamine | cytosol | 5.1.3.2, 5.1.3.7 | galE [Atu3315] and ATU_RS22540 [Atu4801] and ATU_RS18525 [Atu3972] and galE [Atu0530] and galE [Atu4166] and ATU_RS26095 [Atu5463] and ATU_RS07985 [Atu1626] and ATU_RS09605 [Atu1965] | -